Biosynthesis of amino acids - Sphingomonas morindae
KEGG pathway smor01230
Organism: Sphingomonas morindae (Prokaryotes > Bacteria > Alphaproteobacteria > Sphingomonas)
Derived from the reference map by orthology, which does not show that the pathway is active here.
Only part of this genome's gene assignments is listed here.
Class: Pathway map

Valine/isoleucine biosynthesis, pyruvate => valine / 2-oxobutanoate => isoleucine (module M00019, complete in this genome):
1) Pyruvate => (S)-2-Acetolactate. (S)-2-Acetolactate + CO2 <=> 2 Pyruvate (R00226, EC 2.2.1.6). Catalysed by acetolactate synthase I/II/III large subunit: LHA26_04225, ilvB (LHA26_12290); acetolactate synthase I/III small subunit: ilvN (LHA26_12280).
2) (S)-2-Acetolactate <=> 3-Hydroxy-3-methyl-2-oxobutanoic acid (R05071, EC 1.1.1.86). Catalysed by ketol-acid reductoisomerase: ilvC (LHA26_12275).
3) 3-Hydroxy-3-methyl-2-oxobutanoic acid => (R)-2,3-Dihydroxy-3-methylbutanoate. (R)-2,3-Dihydroxy-3-methylbutanoate + NADP+ <=> 3-Hydroxy-3-methyl-2-oxobutanoic acid + NADPH + H+ (R04440, EC 1.1.1.86). Catalysed by ketol-acid reductoisomerase: ilvC.
- Alternative to steps 2-3: (S)-2-Acetolactate => (R)-2,3-Dihydroxy-3-methylbutanoate. (R)-2,3-Dihydroxy-3-methylbutanoate + NADP+ <=> (S)-2-Acetolactate + NADPH + H+ (R04439, EC 1.1.1.86). Catalysed by ketol-acid reductoisomerase: ilvC.
4) (R)-2,3-Dihydroxy-3-methylbutanoate => 3-Methyl-2-oxobutanoic acid. (R)-2,3-Dihydroxy-3-methylbutanoate <=> 3-Methyl-2-oxobutanoic acid + H2O (R04441, EC 4.2.1.9). Catalysed by dihydroxy-acid dehydratase: ilvD (LHA26_09925).
5) 3-Methyl-2-oxobutanoic acid <=> L-Valine. L-Valine + 2-Oxoglutarate <=> 3-Methyl-2-oxobutanoic acid + L-Glutamate (R01214, EC 2.6.1.42). Catalysed by branched-chain amino acid aminotransferase: LHA26_10305.
6) New starting compound: 2-Oxobutanoate => (S)-2-Aceto-2-hydroxybutanoate. Pyruvate + 2-Oxobutanoate <=> (S)-2-Aceto-2-hydroxybutanoate + CO2 (R08648, EC 2.2.1.6). Catalysed by acetolactate synthase I/II/III large subunit: LHA26_04225, ilvB; acetolactate synthase I/III small subunit: ilvN.
7) (S)-2-Aceto-2-hydroxybutanoate <=> (R)-3-Hydroxy-3-methyl-2-oxopentanoate (R05069, EC 1.1.1.86). Catalysed by ketol-acid reductoisomerase: ilvC.
8) (R)-3-Hydroxy-3-methyl-2-oxopentanoate => (R)-2,3-Dihydroxy-3-methylpentanoate. (R)-2,3-Dihydroxy-3-methylpentanoate + NADP+ <=> (R)-3-Hydroxy-3-methyl-2-oxopentanoate + NADPH + H+ (R05068, EC 1.1.1.86). Catalysed by ketol-acid reductoisomerase: ilvC.
9) (R)-2,3-Dihydroxy-3-methylpentanoate => (S)-3-Methyl-2-oxopentanoic acid. (R)-2,3-Dihydroxy-3-methylpentanoate <=> (S)-3-Methyl-2-oxopentanoic acid + H2O (R05070, EC 4.2.1.9). Catalysed by dihydroxy-acid dehydratase: ilvD.
10) (S)-3-Methyl-2-oxopentanoic acid <=> L-Isoleucine. L-Isoleucine + 2-Oxoglutarate <=> (S)-3-Methyl-2-oxopentanoic acid + L-Glutamate (R02199, EC 2.6.1.42). Catalysed by branched-chain amino acid aminotransferase: LHA26_10305.

Lysine biosynthesis, succinyl-DAP pathway, aspartate => lysine (module M00016, complete in this genome):
1) L-Aspartate => 4-Phospho-L-aspartate. ATP + L-Aspartate <=> ADP + 4-Phospho-L-aspartate (R00480, EC 2.7.2.4). Catalysed by aspartate kinase: LHA26_04885.
2) 4-Phospho-L-aspartate => L-Aspartate 4-semialdehyde. L-Aspartate 4-semialdehyde + Orthophosphate + NADP+ <=> 4-Phospho-L-aspartate + NADPH + H+ (R02291, EC 1.2.1.11). Catalysed by aspartate-semialdehyde dehydrogenase: LHA26_01245.
3) L-Aspartate 4-semialdehyde => (2S,4S)-4-Hydroxy-2,3,4,5-tetrahydrodipicolinate. L-Aspartate 4-semialdehyde + Pyruvate <=> (2S,4S)-4-Hydroxy-2,3,4,5-tetrahydrodipicolinate + H2O (R10147, EC 4.3.3.7). Catalysed by 4-hydroxy-tetrahydrodipicolinate synthase: dapA (LHA26_00600).
4) (2S,4S)-4-Hydroxy-2,3,4,5-tetrahydrodipicolinate => 2,3,4,5-Tetrahydrodipicolinate. 2,3,4,5-Tetrahydrodipicolinate + NAD+ + H2O <=> (2S,4S)-4-Hydroxy-2,3,4,5-tetrahydrodipicolinate + NADH + H+ (R04198, EC 1.17.1.8). Catalysed by 4-hydroxy-tetrahydrodipicolinate reductase: dapB (LHA26_06140). Alternatively: 2,3,4,5-Tetrahydrodipicolinate + NADP+ + H2O <=> (2S,4S)-4-Hydroxy-2,3,4,5-tetrahydrodipicolinate + NADPH + H+ (R04199, EC 1.17.1.8). Catalysed by 4-hydroxy-tetrahydrodipicolinate reductase: dapB.
5) 2,3,4,5-Tetrahydrodipicolinate => N-Succinyl-2-L-amino-6-oxoheptanedioate. Succinyl-CoA + 2,3,4,5-Tetrahydrodipicolinate + H2O <=> CoA + N-Succinyl-2-L-amino-6-oxoheptanedioate (R04365, EC 2.3.1.117). Catalysed by 2,3,4,5-tetrahydropyridine-2,6-dicarboxylate N-succinyltransferase: dapD (LHA26_07805).
6) N-Succinyl-2-L-amino-6-oxoheptanedioate => N-Succinyl-LL-2,6-diaminoheptanedioate. N-Succinyl-LL-2,6-diaminoheptanedioate + 2-Oxoglutarate <=> N-Succinyl-2-L-amino-6-oxoheptanedioate + L-Glutamate (R04475, EC 2.6.1.17). Catalysed by acetylornithine/N-succinyldiaminopimelate aminotransferase: LHA26_13200.
7) N-Succinyl-LL-2,6-diaminoheptanedioate => LL-2,6-Diaminoheptanedioate. N-Succinyl-LL-2,6-diaminoheptanedioate + H2O <=> Succinate + LL-2,6-Diaminoheptanedioate (R02734, EC 3.5.1.18). Catalysed by succinyl-diaminopimelate desuccinylase: dapE (LHA26_05650).
8) LL-2,6-Diaminoheptanedioate <=> meso-2,6-Diaminoheptanedioate (R02735, EC 5.1.1.7). Catalysed by diaminopimelate epimerase: dapF (LHA26_00955), dapF (LHA26_09465), dapF (LHA26_19205).
9) meso-2,6-Diaminoheptanedioate => L-Lysine. meso-2,6-Diaminoheptanedioate <=> L-Lysine + CO2 (R00451, EC 4.1.1.20). Catalysed by diaminopimelate decarboxylase: lysA (LHA26_07830), LHA26_12490.

Shikimate pathway, phosphoenolpyruvate + erythrose-4P => chorismate (module M00022, complete in this genome):
1) Phosphoenolpyruvate + D-Erythrose 4-phosphate => 2-Dehydro-3-deoxy-D-arabino-heptonate 7-phosphate. Phosphoenolpyruvate + D-Erythrose 4-phosphate + H2O <=> 2-Dehydro-3-deoxy-D-arabino-heptonate 7-phosphate + Orthophosphate (R01826, EC 2.5.1.54). Catalysed by 3-deoxy-7-phosphoheptulonate synthase: LHA26_00305.
2) 2-Dehydro-3-deoxy-D-arabino-heptonate 7-phosphate => 3-Dehydroquinate. 2-Dehydro-3-deoxy-D-arabino-heptonate 7-phosphate <=> 3-Dehydroquinate + Orthophosphate (R03083, EC 4.2.3.4). Catalysed by 3-dehydroquinate synthase: aroB (LHA26_12910).
3) 3-Dehydroquinate => 3-Dehydroshikimate. 3-Dehydroquinate <=> 3-Dehydroshikimate + H2O (R03084, EC 4.2.1.10). Catalysed by 3-dehydroquinate dehydratase II: aroQ (LHA26_04255).
4) 3-Dehydroshikimate => Shikimate. Shikimate + NADP+ <=> 3-Dehydroshikimate + NADPH + H+ (R02413, EC 1.1.1.25). Catalysed by shikimate dehydrogenase: aroE (LHA26_07235).
5) Shikimate => Shikimate 3-phosphate. ATP + Shikimate <=> ADP + Shikimate 3-phosphate (R02412, EC 2.7.1.71). Catalysed by shikimate kinase: LHA26_12915.
6) Shikimate 3-phosphate => 5-O-(1-Carboxyvinyl)-3-phosphoshikimate. Phosphoenolpyruvate + Shikimate 3-phosphate <=> Orthophosphate + 5-O-(1-Carboxyvinyl)-3-phosphoshikimate (R03460, EC 2.5.1.19). Catalysed by 3-phosphoshikimate 1-carboxyvinyltransferase: aroA (LHA26_13655).
7) 5-O-(1-Carboxyvinyl)-3-phosphoshikimate => Chorismate. 5-O-(1-Carboxyvinyl)-3-phosphoshikimate <=> Chorismate + Orthophosphate (R01714, EC 4.2.3.5). Catalysed by chorismate synthase: aroC (LHA26_08745).

Tryptophan biosynthesis, chorismate => tryptophan (module M00023, complete in this genome):
1) Chorismate => Anthranilate. Chorismate + Ammonia <=> Anthranilate + Pyruvate + H2O (R00985, EC 4.1.3.27). Catalysed by anthranilate synthase component I: trpE (LHA26_10640); anthranilate synthase component II: LHA26_10630. Alternatively: Chorismate + L-Glutamine <=> Anthranilate + Pyruvate + L-Glutamate (R00986, EC 4.1.3.27). Catalysed by anthranilate synthase component I: trpE; anthranilate synthase component II: LHA26_10630.
2) Anthranilate => N-(5-Phospho-D-ribosyl)anthranilate. N-(5-Phospho-D-ribosyl)anthranilate + Diphosphate <=> Anthranilate + 5-Phospho-alpha-D-ribose 1-diphosphate (R01073, EC 2.4.2.18). Catalysed by anthranilate phosphoribosyltransferase: trpD (LHA26_10625).
3) N-(5-Phospho-D-ribosyl)anthranilate <=> 1-(2-Carboxyphenylamino)-1-deoxy-D-ribulose 5-phosphate (R03509, EC 5.3.1.24). Catalysed by phosphoribosylanthranilate isomerase: LHA26_12850.
4) 1-(2-Carboxyphenylamino)-1-deoxy-D-ribulose 5-phosphate => Indoleglycerol phosphate. 1-(2-Carboxyphenylamino)-1-deoxy-D-ribulose 5-phosphate <=> Indoleglycerol phosphate + CO2 + H2O (R03508, EC 4.1.1.48). Catalysed by indole-3-glycerol phosphate synthase: trpC (LHA26_10620).
5) Indoleglycerol phosphate => L-Tryptophan. L-Serine + Indoleglycerol phosphate <=> L-Tryptophan + D-Glyceraldehyde 3-phosphate + H2O (R02722, EC 4.2.1.20). Catalysed by tryptophan synthase alpha chain: trpA (LHA26_12840); tryptophan synthase beta chain: trpB (LHA26_12845).

Glycolysis, core module involving three-carbon compounds (module M00002, complete in this genome):
1) Glycerone phosphate <=> D-Glyceraldehyde 3-phosphate. D-Glyceraldehyde 3-phosphate <=> Glycerone phosphate (R01015, EC 5.3.1.1). Catalysed by triosephosphate isomerase (TIM): tpiA (LHA26_10650).
2) D-Glyceraldehyde 3-phosphate <=> 3-Phospho-D-glyceroyl phosphate. D-Glyceraldehyde 3-phosphate + Orthophosphate + NAD+ <=> 3-Phospho-D-glyceroyl phosphate + NADH + H+ (R01061, EC 1.2.1.12). Catalysed by glyceraldehyde 3-phosphate dehydrogenase (phosphorylating): gap (LHA26_04285).
3) 3-Phospho-D-glyceroyl phosphate <=> 3-Phospho-D-glycerate. ATP + 3-Phospho-D-glycerate <=> ADP + 3-Phospho-D-glyceroyl phosphate (R01512, EC 2.7.2.3). Catalysed by phosphoglycerate kinase: LHA26_04275.
4) 3-Phospho-D-glycerate <=> 2-Phospho-D-glycerate. 2-Phospho-D-glycerate <=> 3-Phospho-D-glycerate (R01518, EC 5.4.2.11). Catalysed by 2,3-bisphosphoglycerate-dependent phosphoglycerate mutase: gpmA (LHA26_02210).
5) 2-Phospho-D-glycerate <=> Phosphoenolpyruvate. 2-Phospho-D-glycerate <=> Phosphoenolpyruvate + H2O (R00658, EC 4.2.1.11). Catalysed by enolase 1/2/3: eno (LHA26_00695).
6) Phosphoenolpyruvate => Pyruvate. ATP + Pyruvate <=> ADP + Phosphoenolpyruvate (R00200, EC 2.7.1.40). Catalysed by pyruvate kinase: pyk (LHA26_05885).

Threonine biosynthesis, aspartate => homoserine => threonine (module M00018, complete in this genome):
1) L-Aspartate => 4-Phospho-L-aspartate. Reaction R00480 (LHA26_04885), as in step 1 of module M00016.
2) 4-Phospho-L-aspartate => L-Aspartate 4-semialdehyde. Reaction R02291 (LHA26_01245), as in step 2 of module M00016.
3) L-Aspartate 4-semialdehyde => L-Homoserine. L-Homoserine + NAD+ <=> L-Aspartate 4-semialdehyde + NADH + H+ (R01773, EC 1.1.1.3). Catalysed by homoserine dehydrogenase: LHA26_04610. Alternatively: L-Homoserine + NADP+ <=> L-Aspartate 4-semialdehyde + NADPH + H+ (R01775, EC 1.1.1.3). Catalysed by homoserine dehydrogenase: LHA26_04610.
4) L-Homoserine => O-Phospho-L-homoserine. ATP + L-Homoserine <=> ADP + O-Phospho-L-homoserine (R01771, EC 2.7.1.39). Catalysed by homoserine kinase type II: thrB (LHA26_13425).
5) O-Phospho-L-homoserine => L-Threonine. O-Phospho-L-homoserine + H2O <=> L-Threonine + Orthophosphate (R01466, EC 4.2.3.1). Catalysed by threonine synthase: thrC (LHA26_02605), LHA26_08800.

Ornithine biosynthesis, glutamate => ornithine (module M00028, complete in this genome):
1) L-Glutamate => N-Acetyl-L-glutamate. Acetyl-CoA + L-Glutamate <=> CoA + N-Acetyl-L-glutamate (R00259, EC 2.3.1.1). Catalysed by glutamate N-acetyltransferase / amino-acid N-acetyltransferase: argJ (LHA26_15460).
2) N-Acetyl-L-glutamate => N-Acetyl-L-glutamate 5-phosphate. ATP + N-Acetyl-L-glutamate <=> ADP + N-Acetyl-L-glutamate 5-phosphate (R02649, EC 2.7.2.8). Catalysed by acetylglutamate kinase: argB (LHA26_07005).
3) N-Acetyl-L-glutamate 5-phosphate => N-Acetyl-L-glutamate 5-semialdehyde. N-Acetyl-L-glutamate 5-semialdehyde + Orthophosphate + NADP+ <=> N-Acetyl-L-glutamate 5-phosphate + NADPH + H+ (R03443, EC 1.2.1.38). Catalysed by N-acetyl-gamma-glutamyl-phosphate reductase: argC (LHA26_12385).
4) N-Acetyl-L-glutamate 5-semialdehyde => N-Acetylornithine. N-Acetylornithine + 2-Oxoglutarate <=> N-Acetyl-L-glutamate 5-semialdehyde + L-Glutamate (R02283, EC 2.6.1.11). Catalysed by acetylornithine/N-succinyldiaminopimelate aminotransferase: LHA26_13200.
5) N-Acetylornithine => L-Ornithine. N-Acetylornithine + L-Glutamate <=> L-Ornithine + N-Acetyl-L-glutamate (R02282, EC 2.3.1.35). Catalysed by glutamate N-acetyltransferase / amino-acid N-acetyltransferase: argJ.

Pentose phosphate pathway, non-oxidative phase, fructose-6P => ribose-5P (module M00007, complete in this genome):
1) D-Fructose 6-phosphate + D-Glyceraldehyde 3-phosphate <=> D-Erythrose 4-phosphate + D-Xylulose 5-phosphate (R01067, EC 2.2.1.1). Catalysed by transketolase: tkt (LHA26_14140).
2) D-Erythrose 4-phosphate + D-Fructose 6-phosphate <=> Sedoheptulose 7-phosphate + D-Glyceraldehyde 3-phosphate. Sedoheptulose 7-phosphate + D-Glyceraldehyde 3-phosphate <=> D-Erythrose 4-phosphate + D-Fructose 6-phosphate (R08575, EC 2.2.1.2). Catalysed by transaldolase / glucose-6-phosphate isomerase: LHA26_14135.
3) Sedoheptulose 7-phosphate + D-Glyceraldehyde 3-phosphate <=> D-Ribose 5-phosphate + D-Xylulose 5-phosphate (R01641, EC 2.2.1.1). Catalysed by transketolase: tkt.
4) D-Xylulose 5-phosphate <=> D-Ribulose 5-phosphate. D-Ribulose 5-phosphate <=> D-Xylulose 5-phosphate (R01529, EC 5.1.3.1). Catalysed by ribulose-phosphate 3-epimerase: rpe (LHA26_07495).
5) D-Ribulose 5-phosphate <=> D-Ribose 5-phosphate. D-Ribose 5-phosphate <=> D-Ribulose 5-phosphate (R01056, EC 5.3.1.6). Catalysed by ribose 5-phosphate isomerase A: rpiA (LHA26_14145); ribose 5-phosphate isomerase B: rpiB (LHA26_13530).

Serine biosynthesis, glycerate-3P => serine (module M00020, complete in this genome):
1) 3-Phospho-D-glycerate <=> 3-Phosphonooxypyruvate. 3-Phospho-D-glycerate + NAD+ <=> 3-Phosphonooxypyruvate + NADH + H+ (R01513, EC 1.1.1.95). Catalysed by D-3-phosphoglycerate dehydrogenase / 2-oxoglutarate reductase: serA (LHA26_05960).
2) 3-Phosphonooxypyruvate <=> O-Phospho-L-serine. O-Phospho-L-serine + 2-Oxoglutarate <=> 3-Phosphonooxypyruvate + L-Glutamate (R04173, EC 2.6.1.52). Catalysed by phosphoserine aminotransferase: LHA26_05965.
3) O-Phospho-L-serine => L-Serine. O-Phospho-L-serine + H2O <=> L-Serine + Orthophosphate (R00582, EC 3.1.3.3). Catalysed by phosphoserine phosphatase: serB (LHA26_12300).

Citrate cycle, first carbon oxidation, oxaloacetate => 2-oxoglutarate (module M00010, complete in this genome):
1) Oxaloacetate + Acetyl-CoA => Citrate. Citrate + CoA <=> Acetyl-CoA + H2O + Oxaloacetate (R00351, EC 2.3.3.1). Catalysed by citrate synthase: LHA26_10590.
2) Citrate => Isocitrate. Citrate <=> cis-Aconitate + H2O (R01325, EC 4.2.1.3). Catalysed by aconitate hydratase A / 2-methylisocitrate dehydratase: acnA (LHA26_01265). Then: Isocitrate <=> cis-Aconitate + H2O (R01900, EC 4.2.1.3). Catalysed by aconitate hydratase A / 2-methylisocitrate dehydratase: acnA. Alternatively: Citrate <=> Isocitrate (R01324, EC 4.2.1.3). Catalysed by aconitate hydratase A / 2-methylisocitrate dehydratase: acnA.
3) Isocitrate => 2-Oxoglutarate. Isocitrate + NADP+ <=> Oxalosuccinate + NADPH + H+ (R01899, EC 1.1.1.42). Catalysed by isocitrate dehydrogenase: LHA26_14540. Then: Oxalosuccinate <=> 2-Oxoglutarate + CO2 (R00268, EC 1.1.1.42). Catalysed by isocitrate dehydrogenase: LHA26_14540. Alternatively: Isocitrate + NADP+ <=> 2-Oxoglutarate + CO2 + NADPH + H+ (R00267, EC 1.1.1.42). Catalysed by isocitrate dehydrogenase: LHA26_14540.

Proline biosynthesis, glutamate => proline (module M00015, complete in this genome):
1) L-Glutamate => L-Glutamyl 5-phosphate. ATP + L-Glutamate <=> ADP + L-Glutamyl 5-phosphate (R00239, EC 2.7.2.11). Catalysed by glutamate 5-kinase: proB (LHA26_01535).
2) L-Glutamyl 5-phosphate => L-Glutamate 5-semialdehyde. L-Glutamate 5-semialdehyde + Orthophosphate + NADP+ <=> L-Glutamyl 5-phosphate + NADPH + H+ (R03313, EC 1.2.1.41). Catalysed by glutamate-5-semialdehyde dehydrogenase: LHA26_03730.
3) L-Glutamate 5-semialdehyde => (S)-1-Pyrroline-5-carboxylate. L-Glutamate 5-semialdehyde <=> (S)-1-Pyrroline-5-carboxylate + H2O (R03314). Non-enzymatic.
4) (S)-1-Pyrroline-5-carboxylate => L-Proline. L-Proline + NADP+ <=> (S)-1-Pyrroline-5-carboxylate + NADPH + H+ (R01251, EC 1.5.1.2). Catalysed by pyrroline-5-carboxylate reductase: proC (LHA26_11315).

Arginine biosynthesis, ornithine => arginine (module M00844, complete in this genome):
1) Carbamoyl phosphate + L-Ornithine => L-Citrulline. Carbamoyl phosphate + L-Ornithine <=> Orthophosphate + L-Citrulline (R01398, EC 2.1.3.3). Catalysed by ornithine carbamoyltransferase: argF (LHA26_13205).
2) L-Citrulline + L-Aspartate => N-(L-Arginino)succinate. ATP + L-Citrulline + L-Aspartate <=> AMP + Diphosphate + N-(L-Arginino)succinate (R01954, EC 6.3.4.5). Catalysed by argininosuccinate synthase: LHA26_07085.
3) N-(L-Arginino)succinate => L-Arginine + Fumarate. N-(L-Arginino)succinate <=> Fumarate + L-Arginine (R01086, EC 4.3.2.1). Catalysed by argininosuccinate lyase: argH (LHA26_07820).

Cysteine biosynthesis, serine => cysteine (module M00021, complete in this genome):
1) L-Serine => O-Acetyl-L-serine. L-Serine + Acetyl-CoA <=> O-Acetyl-L-serine + CoA (R00586, EC 2.3.1.30). Catalysed by serine O-acetyltransferase: LHA26_08510, LHA26_13740.
2) O-Acetyl-L-serine + Hydrogen sulfide => L-Cysteine. O-Acetyl-L-serine + Hydrogen sulfide <=> L-Cysteine + Acetate (R00897, EC 2.5.1.47). Catalysed by cysteine synthase: LHA26_03990, cysK (LHA26_12785).

Methionine biosynthesis, aspartate => homoserine => methionine (module M00017, partly present):
1) L-Aspartate => 4-Phospho-L-aspartate. Reaction R00480 (LHA26_04885), as in step 1 of module M00016.
2) 4-Phospho-L-aspartate => L-Aspartate 4-semialdehyde. Reaction R02291 (LHA26_01245), as in step 2 of module M00016.
3) L-Aspartate 4-semialdehyde => L-Homoserine. Reaction R01773 (LHA26_04610), as in step 3 of module M00018. Alternatively: Reaction R01775 (LHA26_04610), as in step 3 of module M00018.
4) L-Homoserine => O-Succinyl-L-homoserine. Succinyl-CoA + L-Homoserine <=> CoA + O-Succinyl-L-homoserine (R01777, EC 2.3.1.46). Catalysed by homoserine O-acetyltransferase/O-succinyltransferase: LHA26_04940.
5) O-Succinyl-L-homoserine => L-Cystathionine. Reaction R03260.
6) From the product of step 3: L-Homoserine => O-Phospho-L-homoserine. Reaction R01771 (thrB), as in step 4 of module M00018.
7) O-Phospho-L-homoserine => L-Cystathionine. Reaction R13363.
8) L-Cystathionine => L-Homocysteine. L-Cystathionine + H2O <=> L-Homocysteine + Ammonia + Pyruvate (R01286, EC 4.4.1.13). Catalysed by cysteine-S-conjugate beta-lyase: metC (LHA26_08400).
9) L-Homocysteine => L-Methionine. 5-Methyltetrahydrofolate + L-Homocysteine <=> Tetrahydrofolate + L-Methionine (R00946, EC 2.1.1.13). Catalysed by 5-methyltetrahydrofolate--homocysteine methyltransferase: LHA26_11995, metH (LHA26_12000).

Histidine biosynthesis, PRPP => histidine (module M00026, partly present):
1) 5-Phospho-alpha-D-ribose 1-diphosphate => 1-(5-Phospho-D-ribosyl)-ATP. 1-(5-Phospho-D-ribosyl)-ATP + Diphosphate <=> ATP + 5-Phospho-alpha-D-ribose 1-diphosphate (R01071, EC 2.4.2.17). Catalysed by ATP phosphoribosyltransferase: hisG (LHA26_07390).
2) 1-(5-Phospho-D-ribosyl)-ATP => Phosphoribosyl-AMP. Reaction R04035.
3) Phosphoribosyl-AMP => 5-(5-Phospho-D-ribosylaminoformimino)-1-(5-phosphoribosyl)-imidazole-4-carboxamide. Phosphoribosyl-AMP + H2O <=> 5-(5-Phospho-D-ribosylaminoformimino)-1-(5-phosphoribosyl)-imidazole-4-carboxamide (R04037, EC 3.5.4.19). Catalysed by phosphoribosyl-AMP cyclohydrolase: hisI (LHA26_12770).
4) 5-(5-Phospho-D-ribosylaminoformimino)-1-(5-phosphoribosyl)-imidazole-4-carboxamide <=> N-(5'-Phospho-D-1'-ribulosylformimino)-5-amino-1-(5''-phospho-D-ribosyl)-4-imidazolecarboxamide (R04640, EC 5.3.1.16). Catalysed by phosphoribosylformimino-5-aminoimidazole carboxamide ribotide isomerase: hisA (LHA26_13600).
5) N-(5'-Phospho-D-1'-ribulosylformimino)-5-amino-1-(5''-phospho-D-ribosyl)-4-imidazolecarboxamide => D-erythro-1-(Imidazol-4-yl)glycerol 3-phosphate. N-(5'-Phospho-D-1'-ribulosylformimino)-5-amino-1-(5''-phospho-D-ribosyl)-4-imidazolecarboxamide + L-Glutamine <=> D-erythro-1-(Imidazol-4-yl)glycerol 3-phosphate + 1-(5'-Phosphoribosyl)-5-amino-4-imidazolecarboxamide + L-Glutamate (R04558, EC 4.3.2.10). Catalysed by imidazole glycerol-phosphate synthase subunit HisF: hisF (LHA26_13595); imidazole glycerol-phosphate synthase subunit HisH: hisH (LHA26_13605).
6) D-erythro-1-(Imidazol-4-yl)glycerol 3-phosphate => 3-(Imidazol-4-yl)-2-oxopropyl phosphate. D-erythro-1-(Imidazol-4-yl)glycerol 3-phosphate <=> 3-(Imidazol-4-yl)-2-oxopropyl phosphate + H2O (R03457, EC 4.2.1.19). Catalysed by imidazoleglycerol-phosphate dehydratase: hisB (LHA26_13610).
7) 3-(Imidazol-4-yl)-2-oxopropyl phosphate => L-Histidinol phosphate. L-Histidinol phosphate + 2-Oxoglutarate <=> 3-(Imidazol-4-yl)-2-oxopropyl phosphate + L-Glutamate (R03243, EC 2.6.1.9). Catalysed by histidinol-phosphate aminotransferase: hisC (LHA26_13175).
8) L-Histidinol phosphate => L-Histidinol. L-Histidinol phosphate + H2O <=> L-Histidinol + Orthophosphate (R03013, EC 3.1.3.15). Catalysed by histidinol-phosphatase: hisN (LHA26_02410).
9) L-Histidinol => L-Histidinal. L-Histidinol + NAD+ <=> L-Histidinal + NADH + H+ (R03012, EC 1.1.1.23). Catalysed by histidinol dehydrogenase: hisD (LHA26_07385).
10) L-Histidinal => L-Histidine. L-Histidinal + H2O + NAD+ <=> L-Histidine + NADH + H+ (R01163, EC 1.1.1.23). Catalysed by histidinol dehydrogenase: hisD.

Phenylalanine biosynthesis, chorismate => phenylpyruvate => phenylalanine (module M00024, partly present):
1) Chorismate <=> Prephenate (R01715, EC 5.4.99.5). Catalysed by chorismate mutase: LHA26_08520.
2) Prephenate => Phenylpyruvate. Prephenate <=> Phenylpyruvate + H2O + CO2 (R01373, EC 4.2.1.51). Catalysed by prephenate dehydratase: LHA26_12075.
3) Phenylpyruvate => L-Phenylalanine. L-Phenylalanine + 2-Oxoglutarate <=> Phenylpyruvate + L-Glutamate (R00694, EC 2.6.1.1, 2.6.1.9). Catalysed by aspartate aminotransferase: LHA26_06780; histidinol-phosphate aminotransferase: hisC.

Isoleucine biosynthesis, pyruvate => 2-oxobutanoate (module M00535, partly present):
1) Pyruvate => (R)-2-Methylmalate. Reaction R07399.
2) (R)-2-Methylmalate => 2-Methylmaleate. (R)-2-Methylmalate <=> 2-Methylmaleate + H2O (R03896, EC 4.2.1.35). Catalysed by 3-isopropylmalate/(R)-2-methylmalate dehydratase large subunit: leuC (LHA26_09050); 3-isopropylmalate/(R)-2-methylmalate dehydratase small subunit: leuD (LHA26_09045).
3) 2-Methylmaleate => D-erythro-3-Methylmalate. 2-Methylmaleate + H2O <=> D-erythro-3-Methylmalate (R03898, EC 4.2.1.35). Catalysed by 3-isopropylmalate/(R)-2-methylmalate dehydratase large subunit: leuC; 3-isopropylmalate/(R)-2-methylmalate dehydratase small subunit: leuD.
4) D-erythro-3-Methylmalate => 2-Oxobutanoate. 2-Oxobutanoate + CO2 + NADH + H+ <=> D-erythro-3-Methylmalate + NAD+ (R00994, EC 1.1.1.85). Catalysed by 3-isopropylmalate dehydrogenase: leuB (LHA26_04960).

Further reactions:
- L-Threonine => 2-Oxobutanoate. L-Threonine <=> 2-Oxobutanoate + Ammonia (R00996, EC 4.3.1.19). Catalysed by threonine dehydratase: LHA26_07955, LHA26_12030, LHA26_17600.
- L-Methionine => S-Adenosyl-L-methionine. Orthophosphate + Diphosphate + S-Adenosyl-L-methionine <=> ATP + L-Methionine + H2O (R00177, EC 2.5.1.6). Catalysed by S-adenosylmethionine synthetase: metK (LHA26_05195).
- S-Adenosyl-L-homocysteine => S-Ribosyl-L-homocysteine. S-Adenosyl-L-homocysteine + H2O <=> S-Ribosyl-L-homocysteine + Adenine (R00194, EC 3.2.2.9). Catalysed by adenosylhomocysteine nucleosidase: LHA26_02660, LHA26_07900.
- D-Fructose 1,6-bisphosphate <=> D-Glyceraldehyde 3-phosphate. D-Fructose 1,6-bisphosphate <=> Glycerone phosphate + D-Glyceraldehyde 3-phosphate (R01068, EC 4.1.2.13). Catalysed by fructose-bisphosphate aldolase, class I: LHA26_02675.
- Prephenate => 3-(4-Hydroxyphenyl)pyruvate. Prephenate + NAD+ <=> 3-(4-Hydroxyphenyl)pyruvate + CO2 + NADH + H+ (R01728, EC 1.3.1.12). Catalysed by cyclohexadieny/prephenate dehydrogenase: LHA26_13170.
- 3-(4-Hydroxyphenyl)pyruvate => L-Tyrosine. L-Tyrosine + 2-Oxoglutarate <=> 3-(4-Hydroxyphenyl)pyruvate + L-Glutamate (R00734, EC 2.6.1.1, 2.6.1.9). Catalysed by aspartate aminotransferase: LHA26_06780; histidinol-phosphate aminotransferase: hisC.
- L-Arogenate => L-Tyrosine. L-Arogenate + NAD+ <=> L-Tyrosine + CO2 + NADH + H+ (R00732, EC 1.3.1.43). Catalysed by cyclohexadieny/prephenate dehydrogenase: LHA26_13170.
- L-Arogenate => L-Phenylalanine. L-Arogenate <=> L-Phenylalanine + H2O + CO2 (R00691, EC 4.2.1.51). Catalysed by prephenate dehydratase: LHA26_12075.
- D-Ribose 5-phosphate => 5-Phospho-alpha-D-ribose 1-diphosphate. ATP + D-Ribose 5-phosphate <=> AMP + 5-Phospho-alpha-D-ribose 1-diphosphate (R01049, EC 2.7.6.1). Catalysed by ribose-phosphate pyrophosphokinase: LHA26_02420.
- 3-Methyl-2-oxobutanoic acid => alpha-Isopropylmalate. alpha-Isopropylmalate + CoA <=> Acetyl-CoA + 3-Methyl-2-oxobutanoic acid + H2O (R01213, EC 2.3.3.13). Catalysed by 2-isopropylmalate synthase: leuA (LHA26_09485), LHA26_15105.
- alpha-Isopropylmalate => (2R,3S)-3-Isopropylmalate. (2R,3S)-3-Isopropylmalate <=> alpha-Isopropylmalate (R10170, EC 4.2.1.33). Catalysed by 3-isopropylmalate/(R)-2-methylmalate dehydratase large subunit: leuC; 3-isopropylmalate/(R)-2-methylmalate dehydratase small subunit: leuD.
- (2R,3S)-3-Isopropylmalate => 4-Methyl-2-oxopentanoate. (2R,3S)-3-Isopropylmalate + NAD+ <=> 4-Methyl-2-oxopentanoate + CO2 + NADH + H+ (R10052, EC 1.1.1.85). Catalysed by 3-isopropylmalate dehydrogenase: leuB.
- L-Aspartate <=> Oxaloacetate. L-Aspartate + 2-Oxoglutarate <=> Oxaloacetate + L-Glutamate (R00355, EC 2.6.1.1). Catalysed by aspartate aminotransferase: LHA26_06780.
- L-Aspartate => L-Asparagine. ATP + L-Aspartate + L-Glutamine + H2O <=> AMP + Diphosphate + L-Asparagine + L-Glutamate (R00578, EC 6.3.5.4). Catalysed by asparagine synthase (glutamine-hydrolysing): LHA26_12540.
- L-Glutamate => L-Glutamine. ATP + L-Glutamate + Ammonia <=> ADP + Orthophosphate + L-Glutamine (R00253, EC 6.3.1.2). Catalysed by glutamine synthetase: glnA (LHA26_00890).
- L-Glutamine => L-Glutamate. 2 L-Glutamate + NADP+ <=> L-Glutamine + 2-Oxoglutarate + NADPH + H+ (R00114, EC 1.4.1.13). Catalysed by glutamate synthase (NADPH) large chain: gltB (LHA26_06215); glutamate synthase (NADPH) small chain: LHA26_06205.
- L-Threonine <=> Glycine. L-Threonine <=> Glycine + Acetaldehyde (R00751, EC 4.1.2.48). Catalysed by threonine aldolase: LHA26_10170, LHA26_18700.
- Glycine <=> L-Serine. 5,10-Methylenetetrahydrofolate + Glycine + H2O <=> Tetrahydrofolate + L-Serine (R00945, EC 2.1.2.1). Catalysed by glycine hydroxymethyltransferase: LHA26_13525.
- L-Serine => Pyruvate. L-Serine <=> Pyruvate + Ammonia (R00220, EC 4.3.1.17, 4.3.1.19). Catalysed by L-serine dehydratase: LHA26_01900; threonine dehydratase: LHA26_07955, LHA26_12030, LHA26_17600.
- (S)-1-Pyrroline-5-carboxylate => L-Proline. L-Proline + NAD+ <=> (S)-1-Pyrroline-5-carboxylate + NADH + H+ (R01248, EC 1.5.1.2). Catalysed by pyrroline-5-carboxylate reductase: proC.
- O-Phospho-L-serine => L-Cysteine. O-Phospho-L-serine + Hydrogen sulfide <=> L-Cysteine + Orthophosphate (R07274, EC 2.5.1.47). Catalysed by cysteine synthase: LHA26_03990, cysK.
- L-Phenylalanine => L-Tyrosine. Tetrahydrobiopterin + L-Phenylalanine + Oxygen <=> Dihydrobiopterin + L-Tyrosine + H2O (R01795, EC 1.14.16.1). Catalysed by phenylalanine-4-hydroxylase: phhA (LHA26_02315).
- L-Histidinol => L-Histidine. L-Histidinol + 2 NAD+ + H2O <=> L-Histidine + 2 NADH + 2 H+ (R01158, EC 1.1.1.23). Catalysed by histidinol dehydrogenase: hisD.
- L-Leucine <=> 4-Methyl-2-oxopentanoate. L-Leucine + 2-Oxoglutarate <=> 4-Methyl-2-oxopentanoate + L-Glutamate (R01090, EC 2.6.1.42). Catalysed by branched-chain amino acid aminotransferase: LHA26_10305.

Modules complete in this genome:
- Valine/isoleucine biosynthesis, pyruvate => valine / 2-oxobutanoate => isoleucine (M00019)
- Serine biosynthesis, glycerate-3P => serine (M00020)
- Cysteine biosynthesis, serine => cysteine (M00021)
- Shikimate pathway, phosphoenolpyruvate + erythrose-4P => chorismate (M00022)
- Tryptophan biosynthesis, chorismate => tryptophan (M00023)
- Ornithine biosynthesis, glutamate => ornithine (M00028)
- Citrate cycle, first carbon oxidation, oxaloacetate => 2-oxoglutarate (M00010)
- Glycolysis, core module involving three-carbon compounds (M00002)
- PRPP biosynthesis, ribose-5P => PRPP (M00005)
- Pentose phosphate pathway, non-oxidative phase, fructose-6P => ribose-5P (M00007)
- Proline biosynthesis, glutamate => proline (M00015)
- Lysine biosynthesis, succinyl-DAP pathway, aspartate => lysine (M00016)
- Threonine biosynthesis, aspartate => homoserine => threonine (M00018)
- Isoleucine biosynthesis, threonine => 2-oxobutanoate => isoleucine (M00570)
- Leucine biosynthesis, 2-oxoisovalerate => 2-oxoisocaproate (M00432)
- Arginine biosynthesis, ornithine => arginine (M00844)
